Phosphatidylcholine Biosynthesis PC(18:4(6Z,9Z,12Z,15Z)/22:0) (SMP0070255, PW071271)

Organism: Mus musculus
Category: Metabolite Pathway / Metabolic
Propagated by homology from PW015425

Summary:
Phosphatidylcholines (PC) are a class of phospholipids that incorporate a phosphocholine headgroup into a diacylglycerol backbone. They are the most abundant phospholipid in eukaryotic cell membranes and has both structural and signalling roles. In eukaryotes, there exist two phosphatidylcholine biosynthesis pathways: the Kennedy pathway and the methylation pathway. The Kennedy pathway begins with the direct phosphorylation of free choline into phosphocholine followed by conversion into CDP-choline and subsequently phosphatidylcholine. It is the major synthesis route in animals. The methylation pathway involves the 3 successive methylations of phosphatidylethanolamine to form phosphatidylcholine. The first reaction of the Kennedy pathway involves the cytosol-localized enzyme choline/ethanolamine kinase catalyzing the conversion of choline into phosphocholine. Second, choline-phosphate cytidylyltransferase, localized to the endoplasmic reticulum membrane, catalyzes the conversion of phosphocholine to CDP-choline. Last, choline/ethanolaminephosphotransferase catalyzes phosphatidylcholine biosynthesis from CDP-choline. It requires either magnesium or manganese ions as cofactors. A parallel Kennedy pathway forms phosphatidylethanolamine from ethanolamine - the only difference being a different enzyme, ethanolamine-phosphate cytidylyltransferase, catalyzing the second step. Phosphatidylethanolamine is also synthesized from phosphatidylserine in the mitochondrial membrane by phosphatidylserine decarboxylase. Phosphatidylethanolamine funnels into the methylation pathway in which phosphatidylethanolamine N-methyltransferase (PEMT) then catalyzes three sequential N-methylation steps to convert phosphatidylethanolamine to phosphatidylcholine. PEMT uses S-adenosyl-L-methionine as a methyl donor.

Proteins:
Choline-phosphate cytidylyltransferase A (Pcyt1a, P49586); Ethanolamine-phosphate cytidylyltransferase (Pcyt2, Q922E4); Choline kinase alpha (Chka, O54804); Choline/ethanolaminephosphotransferase 1 (Cept1, Q8BGS7); Phosphatidylethanolamine N-methyltransferase (Pemt, Q61907); Phosphatidylserine decarboxylase proenzyme, mitochondrial (Pisd, Q8BSF4)

Metabolites:
Adenosine diphosphate; Adenosine triphosphate; CDP-Choline; CDP-Ethanolamine; Carbon dioxide; Choline; Cytidine monophosphate; Cytidine triphosphate; DG(18:4(6Z,9Z,12Z,15Z)/22:0/0:0); Ethanolamine; Hydrogen Ion; O-Phosphoethanolamine; PC(18:4(6Z,9Z,12Z,15Z)/22:0); PE(18:4(6Z,9Z,12Z,15Z)/22:0); PE-NMe(18:4(6Z,9Z,12Z,15Z)/22:0); PE-NMe2(18:4(6Z,9Z,12Z,15Z)/22:0); PS(18:4(6Z,9Z,12Z,15Z)/22:0); Phosphorylcholine; Pyrophosphate; S-Adenosylhomocysteine; S-Adenosylmethionine

Reactions:
1. Ethanolamine + Adenosine triphosphate => Adenosine diphosphate + Hydrogen Ion + O-Phosphoethanolamine; catalysed by Choline kinase alpha (Chka); EC 2.7.1.82
2. Cytidine triphosphate + O-Phosphoethanolamine => CDP-Ethanolamine + Pyrophosphate; catalysed by Ethanolamine-phosphate cytidylyltransferase (Pcyt2); EC 2.7.7.14
3. DG(18:4(6Z,9Z,12Z,15Z)/22:0/0:0) + CDP-Ethanolamine => Cytidine monophosphate + PE(18:4(6Z,9Z,12Z,15Z)/22:0); catalysed by Choline/ethanolaminephosphotransferase 1 (Cept1)
4. Transport: PE(18:4(6Z,9Z,12Z,15Z)/22:0) [Endoplasmic Reticulum Membrane] => PE(18:4(6Z,9Z,12Z,15Z)/22:0) [Mitochondrial membrane]
5. Transport: PE(18:4(6Z,9Z,12Z,15Z)/22:0) [Mitochondrial Inner Membrane] => PE(18:4(6Z,9Z,12Z,15Z)/22:0) [Mitochondrial membrane]
6. PE(18:4(6Z,9Z,12Z,15Z)/22:0) + S-Adenosylmethionine => PE-NMe(18:4(6Z,9Z,12Z,15Z)/22:0) + S-Adenosylhomocysteine; catalysed by Phosphatidylethanolamine N-methyltransferase (Pemt)
7. PE-NMe(18:4(6Z,9Z,12Z,15Z)/22:0) + S-Adenosylmethionine => S-Adenosylhomocysteine + PE-NMe2(18:4(6Z,9Z,12Z,15Z)/22:0); catalysed by Phosphatidylethanolamine N-methyltransferase (Pemt); EC 2.1.1.71
8. PE-NMe2(18:4(6Z,9Z,12Z,15Z)/22:0) + S-Adenosylmethionine => S-Adenosylhomocysteine + PC(18:4(6Z,9Z,12Z,15Z)/22:0); catalysed by Phosphatidylethanolamine N-methyltransferase (Pemt); EC 2.1.1.71
9. Transport: PC(18:4(6Z,9Z,12Z,15Z)/22:0) [Endoplasmic Reticulum Membrane] => PC(18:4(6Z,9Z,12Z,15Z)/22:0) [Mitochondrial membrane]
10. Choline + Adenosine triphosphate => Adenosine diphosphate + Phosphorylcholine; catalysed by Choline kinase alpha (Chka)
11. Cytidine triphosphate + Phosphorylcholine => CDP-Choline + Pyrophosphate; catalysed by Choline-phosphate cytidylyltransferase A (Pcyt1a); EC 2.7.7.15
12. DG(18:4(6Z,9Z,12Z,15Z)/22:0/0:0) + CDP-Choline => Cytidine monophosphate + PC(18:4(6Z,9Z,12Z,15Z)/22:0) + Hydrogen Ion; catalysed by Choline/ethanolaminephosphotransferase 1 (Cept1)
13. PS(18:4(6Z,9Z,12Z,15Z)/22:0) => Carbon dioxide + PE(18:4(6Z,9Z,12Z,15Z)/22:0); catalysed by Phosphatidylserine decarboxylase proenzyme, mitochondrial (Pisd)

References:
PMID 15489334, PMID 21183079, PMID 19468303, PMID 15161093, PMID 12693553